A KEGG organism pathway
Organism: Paenarthrobacter sp. YJN-D (Prokaryotes > Bacteria > Actinomycetota > Paenarthrobacter)
Derived from the reference map by orthology, which does not show that the pathway is active here.
Only part of this genome's gene assignments is listed here.

[Reactions]
* 5-Fluoromuconolactone => 2-Maleylacetate. 5-Fluoromuconolactone + H2O <=> 2-Maleylacetate + Hydrofluoric acid (R08120, EC 3.1.1.45). Catalysed by carboxymethylenebutenolidase: HMI60_15705.
* 4-Fluoromuconolactone => 2-Maleylacetate. 4-Fluoromuconolactone + H2O <=> 2-Maleylacetate + Hydrofluoric acid (R08121, EC 3.1.1.45). Catalysed by carboxymethylenebutenolidase: HMI60_15705.

Name of this pathway: Fluorobenzoate degradation - Paenarthrobacter sp. YJN-D
KEGG pathway payn00364
Class: Metabolism > Xenobiotics biodegradation and metabolism
